Cardiolipin Biosynthesis CL(18:2(9Z,12Z)/18:4(6Z,9Z,12Z,15Z)/16:0/22:5(4Z,7Z,10Z,13Z,16Z)) (SMP0657696)

Organism: Rattus norvegicus
Category: Metabolite Pathway / Metabolic

Description
Cardiolipin (CL) is an important component of the inner mitochondrial membrane where it constitutes about 20% of the total lipid composition. It is essential for the optimal function of numerous enzymes that are involved in mitochondrial energy metabolism (Wikipedia). Cardiolipin biosynthesis occurs mainly in the mitochondria, but there also exists an alternative synthesis route for CDP-diacylglycerol that takes place in the endoplasmic reticulum. This second route may supplement this pathway. All membrane-localized enzymes are coloured dark green in the image. First, dihydroxyacetone phosphate (or glycerone phosphate) from glycolysis is used by the cytosolic enzyme glycerol-3-phosphate dehydrogenase [NAD(+)] to synthesize sn-glycerol 3-phosphate. Second, the mitochondrial outer membrane enzyme glycerol-3-phosphate acyltransferase esterifies an acyl-group to the sn-1 position of sn-glycerol 3-phosphate to form 1-acyl-sn-glycerol 3-phosphate (lysophosphatidic acid or LPA). Third, the enzyme 1-acyl-sn-glycerol-3-phosphate acyltransferase converts LPA into phosphatidic acid (PA or 1,2-diacyl-sn-glycerol 3-phosphate) by esterifying an acyl-group to the sn-2 position of the glycerol backbone. PA is then transferred to the inner mitochondrial membrane to continue cardiolipin synthesis. Fourth, magnesium-dependent phosphatidate cytidylyltransferase catalyzes the conversion of PA into CDP-diacylglycerol. Fifth, CDP-diacylglycerol--glycerol-3-phosphate 3-phosphatidyltransferase synthesizes phosphatidylglycerophosphate (PGP). Sixth, phosphatidylglycerophosphatase and protein-tyrosine phosphatase dephosphorylates PGP to form phosphatidylglycerol (PG). Last, cardiolipin synthase catalyzes the synthesis of cardiolipin by transferring a phosphatidyl group from a second CDP-diacylglycerol to PG. It requires a divalent metal cation cofactor.

References
PMID 15057822, PMID 22673903, PMID 15489334, PMID 15632090